One subsystem of Cecum.out.p_ctg.gfa.seq.fa.len.linear.fa.bin.510 (ParkinsonLab/ChickenGIT_modeling), a genome-scale metabolic model of an organism or community that the file does not name: 4 reactions and 1 gene.

1. Anaerobic Adenosine desoxribonucleotide-triphosphate reductase, EC 1.1.98.6
   H+ + ATP + Formate → H2O + CO2 + dATP  (cytosol)
   Genes: sequence_2_477392_479509

2. Anaerobic Cytosine desoxribonucleotide-triphosphate reductase, EC 1.1.98.6
   H+ + Formate + CTP → H2O + CO2 + dCTP  (cytosol)
   Genes: sequence_2_477392_479509

3. Anaerobic Guanine desoxribonucleotide-triphosphate reductase, EC 1.1.98.6
   H+ + Formate + GTP → H2O + CO2 + dGTP  (cytosol)
   Genes: sequence_2_477392_479509

4. Anaerobic Uridine desoxribonucleotide-triphosphate reductase, EC 1.1.98.6
   H+ + Formate + UTP → H2O + CO2 + dUTP  (cytosol)
   Genes: sequence_2_477392_479509

Subsystem: guanosine deoxyribonucleotides de novo biosynthesis II